# Phospholipid Biosynthesis CL(12:0/16:1(9Z)/12:0/16:1(9Z)) (SMP0561956)

Organism: Escherichia coli DORA_B_14
Category: Metabolite Pathway / Metabolic

## Description
Phospholipids are membrane components in E. coli. The major phospholipids of E. coli are phosphatidylethanolamine, phosphatidylglycerol, and cardiolipin. All phospholipids contain sn-glycerol-3-phosphate esterified with fatty acids at the sn-1 and sn-2 positions. The reaction starts from a glycerone phosphate (dihydroxyacetone phosphate) produced in glycolysis. The glycerone phosphate is transformed into an sn-glycerol 3-phosphate (glycerol 3 phosphate) by NADPH-driven glycerol-3-phosphate dehydrogenase. sn-Glycerol 3-phosphate is transformed to a 1-acyl-sn-glycerol 3-phosphate (lysophosphatidic acid). This can be achieved by an sn-glycerol-3-phosphate acyltransferase that interacts either with a long-chain acyl-CoA or with an acyl-[acp]. The 1-acyl-sn-glycerol 3-phosphate is transformed into a 1,2-diacyl-sn-glycerol 3-phosphate (phosphatidic acid) through a 1-acylglycerol-3-phosphate O-acyltransferase. This compound is then converted into a CPD-diacylglycerol through a CTP phosphatidate cytididyltransferase. CPD-diacylglycerol can be transformed either into an L-1-phosphatidylserine or an L-1-phosphatidylglycerol-phosphate through a phosphatidylserine synthase or a phosphatidylglycerophosphate synthase, respectively. The L-1-phosphatidylserine transforms into L-1-phosphatidylethanolamine through a phosphatidylserine decarboxylase. On the other hand, L-1-phosphatidylglycerol-phosphate gets transformed into an L-1-phosphatidyl-glycerol through a phosphatidylglycerophosphatase. These 2 products combine to produce a cardiolipin and an ethanolamine. The L-1 phosphatidyl-glycerol can also interact with cardiolipin synthase resulting in a glycerol and a cardiolipin.

## References
PMID 8041620, PMID 9278503, PMID 16738553, PMID 10074094, PMID 6251087, PMID 6997313, PMID 1557036, PMID 2995358, PMID 2002065, PMID 9205837, PMID 3042771, PMID 7610040, PMID 3003065, PMID 8195097, PMID 9097040, PMID 2846511, PMID 8940025